One subsystem of Path2Models BMID000000140644, a genome-scale metabolic model of Alcanivorax borkumensis (strain SK2 / ATCC 700651 / DSM 11573): 2 reactions and 4 genes.
The model assigns no subsystems; reactions are grouped by the KEGG pathway of their KEGG reaction, so a group may be only a fragment of its pathway. Arrows are two-way because the pipeline did not curate directions.

1. L-Phenylalanine:2-oxoglutarate aminotransferase, EC 2.6.1.1, 2.6.1.24, 2.6.1.42, 2.6.1.5, 2.6.1.57, 2.6.1.58, 2.6.1.60, 2.6.1.7, 2.6.1.9
   2-oxoglutarate + L-phenylalanine ⇌ keto-phenylpyruvate + L-glutamate  (intracellular)
   Genes: ABO_0563 or ABO_1748 or ABO_0944 or MetaCyc_GHRI_969_MONOMER

2. L-phenylalanine:pyruvate aminotransferase, EC 2.6.1.58
   pyruvate + L-phenylalanine ⇌ keto-phenylpyruvate + L-alanine zwitterion  (intracellular)
   Genes: ABO_0563 or ABO_0944 or ABO_1748

Genes: ABO_0563, ABO_1748, ABO_0944, MetaCyc_GHRI_969_MONOMER

Subsystem: Tropane, piperidine and pyridine alkaloid biosynthesis